Pyrimidine metabolism in an organism or community that the file does not name
Subsystem of SRR9274600.asm1 (Gibbons-Lab/2021_microbiome_course_data), a genome-scale metabolic model of an organism or community that the file does not name. It holds 21 reactions and 8 genes.
The model file names no subsystems; reactions are grouped by the subsystem or pathway that their identifiers have in BiGG, VMH, KEGG or MetaCyc, so a group may be only a fragment of its pathway.

1. DATP:uridine 5'-phosphotransferase (DATUP), EC 2.7.1.48
   DATP + Uridine => DADP + H+ + UMP  (cytosol)
   Genes: k141_103_27
   KEGG R01549; MetaNetX MNXR97177

2. DCMP deaminase (DCMPDA), EC 3.5.4.12
   DCMP + H2O + H+ => DUMP + Ammonium  (cytosol)
   Genes: k141_125_124 or k141_193_8
   Rhea 22924, 22925; KEGG R01663; MetaNetX MNXR97185

3. DGTP:uridine 5'-phosphotransferase (DGTUP), EC 2.7.1.48
   DGTP + Uridine => DGDP + H+ + UMP  (cytosol)
   Genes: k141_103_27
   KEGG R01880; MetaNetX MNXR97351

4. Dihydropyrimidinase (DHPD), EC 3.5.2.2
   5,6-dihydrouracil + H2O => N-Carbamoyl-beta-alanine + H+  (cytosol)
   Genes: k141_200_111
   Rhea 16121, 16122; KEGG R02269; MetaNetX MNXR97432

5. Beta-ureidopropionase (BUPN), EC 3.5.1.6
   N-Carbamoyl-beta-alanine + H2O + 2 H+ => Beta-Alanine + CO2 + Ammonium  (cytosol)
   Genes: k141_102_1
   Rhea 11184, 11185; KEGG R00905; MetaNetX MNXR96347

6. DTTP:uridine 5'-phosphotransferase (DTTUP), EC 2.7.1.48
   DTTP + Uridine => DTDP + H+ + UMP  (cytosol)
   Genes: k141_103_27
   KEGG R02097; MetaNetX MNXR97811

7. Pyrimidine-nucleoside phosphorylase (cytosine) (PYNP1), EC 2.4.2.2
   Cytosine + Alpha-D-Ribose 1-phosphate <=> Cytidine + Phosphate  (cytosol)
   KEGG R02296; MetaNetX MNXR103376

8. DATP:cytidine 5'-phosphotransferase (DATCY), EC 2.7.1.48
   Cytidine + DATP => CMP + DADP + H+  (cytosol)
   Genes: k141_103_27
   KEGG R01548; MetaNetX MNXR97172

9. DCTP:cytidine 5'-phosphotransferase (DCTCP), EC 2.7.1.48
   Cytidine + DCTP => CMP + DCDP + H+  (cytosol)
   Genes: k141_103_27
   KEGG R02371; MetaNetX MNXR97200

10. DGTP:cytidine 5'-phosphotransferase (DGTCY), EC 2.7.1.48
   Cytidine + DGTP => CMP + DGDP + H+  (cytosol)
   Genes: k141_103_27
   KEGG R02091; MetaNetX MNXR97326

11. DTTP:cytidine 5'-phosphotransferase (DTTGY), EC 2.7.1.48
   Cytidine + DTTP => CMP + DTDP + H+  (cytosol)
   Genes: k141_103_27
   KEGG R02096; MetaNetX MNXR97808

12. DUTP:cytidine 5'-phosphotransferase (DUTCP), EC 2.7.1.48
   Cytidine + DUTP <=> CMP + DUDP + H+  (cytosol)
   Genes: k141_103_27
   KEGG R02372; MetaNetX MNXR97821

13. ITP:cytidine 5'-phosphotransferase (ITCY), EC 2.7.1.48
   Cytidine + ITP => CMP + H+ + IDP  (cytosol)
   Genes: k141_103_27 or k141_31_11
   KEGG R00962; MetaNetX MNXR100885

14. Pyruvate kinase(5) (PYK5), EC 2.7.1.40
   H+ + IDP + Phosphoenolpyruvate => ITP + Pyruvate  (cytosol)
   Genes: k141_167_13
   KEGG R00724; MetaNetX MNXR103374

15. Uridine kinase (ITP:Uridine) (URIK3), EC 2.7.1.48
   ITP + Uridine => H+ + IDP + UMP  (cytosol)
   Genes: k141_103_27 or k141_31_11
   KEGG R00970; MetaNetX MNXR105164

16. UTP:cytidine 5'-phosphotransferase (UTCY), EC 2.7.1.48
   Cytidine + UTP => CMP + H+ + UDP  (cytosol)
   Genes: k141_103_27
   KEGG R00516; MetaNetX MNXR105173

17. RNTR3_2
   CTP + Reduced FMN => DCTP + FMN C17H19N4O9P + H2O  (cytosol)
   Genes: k141_75_133

18. DCTP:uridine 5'-phosphotransferase (DCTUP), EC 2.7.1.48
   DCTP + Uridine => DCDP + H+ + UMP  (cytosol)
   Genes: k141_103_27
   KEGG R02327; MetaNetX MNXR97206

19. RNTR4_2
   Reduced FMN + UTP => DUTP + FMN C17H19N4O9P + H2O  (cytosol)
   Genes: k141_75_133

20. DUTP:uridine 5'-phosphotransferase (DUTUP), EC 2.7.1.48
   DUTP + Uridine => DUDP + H+ + UMP  (cytosol)
   Genes: k141_103_27
   KEGG R02332; MetaNetX MNXR97823

21. UTP:uridine 5'-phosphotransferase (UTUP), EC 2.7.1.48
   Uridine + UTP => H+ + UDP + UMP  (cytosol)
   Genes: k141_103_27
   KEGG R00967; MetaNetX MNXR105177

Genes: k141_102_1, k141_103_27, k141_125_124, k141_193_8, k141_200_111, k141_31_11, k141_167_13, k141_75_133